NT5052 (franciscozorrilla/melanie_screen_GEMs): Fatty acid activation
Organism: an organism or community that the file does not name
3 reactions and 2 genes.
The model file names no subsystems; reactions are grouped by the subsystem or pathway that their identifiers have in BiGG, VMH, KEGG or MetaCyc, so a group may be only a fragment of its pathway.

1. Fatty acid  CoA ligase  hexadecanoate, EC 6.2.1.3
   ATP + CoA + Hexadecanoate (n-C16:0) -> AMP + Palmitoyl-CoA (n-C16:0CoA) + Diphosphate  (cytosol)
   Genes: NZ_JADNLF010000001_1_239 or NZ_JADNLF010000005_1_120

2. Fatty acid  CoA ligase  hexadecenoate
   ATP + CoA + Hexadecenoate (n-C16:1) -> AMP + Hexadecenoyl-CoA (n-C16:1CoA) + Diphosphate  (cytosol)
   Genes: NZ_JADNLF010000001_1_239

3. Fatty acid  CoA ligase  octadecenoate
   ATP + CoA + Octadecenoate (n-C18:1) -> AMP + Octadecenoyl-CoA (n-C18:1CoA) + Diphosphate  (cytosol)
   Genes: NZ_JADNLF010000001_1_239

Genes: NZ_JADNLF010000001_1_239, NZ_JADNLF010000005_1_120